A KEGG organism pathway
Organism: Treponema paraluiscuniculi Cuniculi A (Prokaryotes > Bacteria > Spirochaetota > Treponema) (part 1 of 2)
Genes are placed on KEGG's reference pathway by orthology. The organism may not use every step.

Reaction sequence 1:
1) ADP <=> dADP. dADP + Thioredoxin disulfide + H2O <=> Thioredoxin + ADP (R02017, EC 1.17.4.1). Catalysed by ribonucleoside-diphosphate reductase alpha chain: nrdA (TPCCA_1008); ribonucleoside-diphosphate reductase beta chain: nrdB (TPCCA_0053).
2) dADP <=> dATP. ATP + dADP <=> ADP + dATP (R01137, EC 2.7.4.6). Catalysed by nucleoside-diphosphate kinase: ndk (TPCCA_1010).
3) New starting compound: GDP <=> dGDP. dGDP + Thioredoxin disulfide + H2O <=> GDP + Thioredoxin (R02019, EC 1.17.4.1). Catalysed by ribonucleoside-diphosphate reductase alpha chain: nrdA; ribonucleoside-diphosphate reductase beta chain: nrdB.
4) dGDP <=> dGTP. ATP + dGDP <=> ADP + dGTP (R01857, EC 2.7.4.6). Catalysed by nucleoside-diphosphate kinase: ndk.
5) New starting compound: CDP <=> dCDP. dCDP + Thioredoxin disulfide + H2O <=> Thioredoxin + CDP (R02024, EC 1.17.4.1). Catalysed by ribonucleoside-diphosphate reductase alpha chain: nrdA; ribonucleoside-diphosphate reductase beta chain: nrdB.
6) dCDP <=> dCTP. ATP + dCDP <=> ADP + dCTP (R02326, EC 2.7.4.6). Catalysed by nucleoside-diphosphate kinase: ndk.
7) New starting compound: UDP <=> dUDP. dUDP + Thioredoxin disulfide + H2O <=> Thioredoxin + UDP (R02018, EC 1.17.4.1). Catalysed by ribonucleoside-diphosphate reductase alpha chain: nrdA; ribonucleoside-diphosphate reductase beta chain: nrdB.
8) dUDP <=> dUTP. ATP + dUDP <=> ADP + dUTP (R02331, EC 2.7.4.6). Catalysed by nucleoside-diphosphate kinase: ndk.

Reaction sequence 2:
1) UDP <=> dUDP. Reaction R02018 (nrdA, nrdB), as in step 7 of reaction sequence 1.
2) dUDP <=> dUTP. Reaction R02331 (ndk), as in step 8 of reaction sequence 1.
3) dUTP <=> dUMP. dUTP + H2O <=> dUMP + Diphosphate (R02100, EC 3.6.1.23). Catalysed by dUTP diphosphatase: dut (TPCCA_0885).
4) dUMP <=> dTMP. 5,10-Methylenetetrahydrofolate + dUMP + NADPH + H+ <=> Tetrahydrofolate + dTMP + NADP+ (R06613, EC 2.1.1.148). Catalysed by thymidylate synthase (FAD): thyX (TPCCA_1007).
5) dTMP <=> dTDP. ATP + dTMP <=> ADP + dTDP (R02094, EC 2.7.4.9). Catalysed by dTMP kinase: tmk (TPCCA_0354).
6) dTDP <=> dTTP. ATP + dTDP <=> ADP + dTTP (R02093, EC 2.7.4.6). Catalysed by nucleoside-diphosphate kinase: ndk.

Reaction sequence 3:
1) UMP <=> UDP. ATP + UMP <=> ADP + UDP (R00158, EC 2.7.4.22). Catalysed by uridylate kinase: pyrH (TPCCA_0099).
2) UDP <=> UTP. ATP + UDP <=> ADP + UTP (R00156, EC 2.7.4.6). Catalysed by nucleoside-diphosphate kinase: ndk.
3) UTP <=> CTP. ATP + UTP + Ammonia <=> ADP + Orthophosphate + CTP (R00571, EC 6.3.4.2). Catalysed by CTP synthase: pyrG (TPCCA_0305). Alternatively: ATP + UTP + L-Glutamine + H2O <=> ADP + Orthophosphate + CTP + L-Glutamate (R00573, EC 6.3.4.2). Catalysed by CTP synthase: pyrG.
4) CTP <=> CDP. ATP + CDP <=> ADP + CTP (R00570, EC 2.7.4.6). Catalysed by nucleoside-diphosphate kinase: ndk.

Reaction sequence 4:
1) beta-D-Glucose 6-phosphate <=> D-Glucono-1,5-lactone 6-phosphate. beta-D-Glucose 6-phosphate + NADP+ <=> D-Glucono-1,5-lactone 6-phosphate + NADPH + H+ (R02736, EC 1.1.1.363, 1.1.1.49). Catalysed by glucose-6-phosphate 1-dehydrogenase: zwf (TPCCA_0478). Alternatively: beta-D-Glucose 6-phosphate + NAD+ <=> D-Glucono-1,5-lactone 6-phosphate + NADH + H+ (R10907, EC 1.1.1.363). Catalysed by glucose-6-phosphate 1-dehydrogenase: zwf.
2) D-Glucono-1,5-lactone 6-phosphate <=> 6-Phospho-D-gluconate. D-Glucono-1,5-lactone 6-phosphate + H2O <=> 6-Phospho-D-gluconate (R02035, EC 3.1.1.31). Catalysed by 6-phosphogluconolactonase: TPCCA_0477.
3) 6-Phospho-D-gluconate <=> D-Ribulose 5-phosphate. 6-Phospho-D-gluconate + NADP+ <=> D-Ribulose 5-phosphate + CO2 + NADPH + H+ (R01528, EC 1.1.1.44). Catalysed by 6-phosphogluconate dehydrogenase: gnd (TPCCA_0331). Alternatively: 6-Phospho-D-gluconate + NAD+ <=> D-Ribulose 5-phosphate + CO2 + NADH + H+ (R10221, EC 1.1.1.343). Catalysed by 6-phosphogluconate dehydrogenase: gnd.

Reaction sequence 5:
1) L-Glutamate <=> L-Glutamyl 5-phosphate. ATP + L-Glutamate <=> ADP + L-Glutamyl 5-phosphate (R00239, EC 2.7.2.11). Catalysed by glutamate 5-kinase: proB (TPCCA_0351).
2) L-Glutamyl 5-phosphate <=> L-Glutamate 5-semialdehyde. L-Glutamate 5-semialdehyde + Orthophosphate + NADP+ <=> L-Glutamyl 5-phosphate + NADPH + H+ (R03313, EC 1.2.1.41). Catalysed by glutamate-5-semialdehyde dehydrogenase: proA (TPCCA_0350).
3) L-Glutamate 5-semialdehyde <=> (S)-1-Pyrroline-5-carboxylate. L-Glutamate 5-semialdehyde <=> (S)-1-Pyrroline-5-carboxylate + H2O (R03314). Non-enzymatic.
4) (S)-1-Pyrroline-5-carboxylate <=> L-Proline. L-Proline + NADP+ <=> (S)-1-Pyrroline-5-carboxylate + NADPH + H+ (R01251, EC 1.5.1.2). Catalysed by pyrroline-5-carboxylate reductase: proC (TPCCA_0797).

Reaction sequence 6:
1) Acetyl-CoA <=> Acetyl phosphate. Acetyl-CoA + Orthophosphate <=> CoA + Acetyl phosphate (R00230, EC 2.3.1.8). Catalysed by phosphate acetyltransferase: pta (TPCCA_0094).
2) Acetyl phosphate <=> Acetate. ATP + Acetate <=> ADP + Acetyl phosphate (R00315, EC 2.7.2.1). Catalysed by acetate kinase: ackA (TPCCA_0476).

Reaction sequence 7 (genes listed for only part of it):
1) beta-D-Glucose 6-phosphate <=> D-Glucono-1,5-lactone 6-phosphate. Reaction R02736 (zwf), as in step 1 of reaction sequence 4. Alternatively: Reaction R10907 (zwf), as in step 1 of reaction sequence 4.
2) D-Glucono-1,5-lactone 6-phosphate <=> 6-Phospho-D-gluconate. Reaction R02035 (TPCCA_0477), as in step 2 of reaction sequence 4.
3) 6-Phospho-D-gluconate <=> D-Ribulose 5-phosphate. Reaction R01528 (gnd), as in step 3 of reaction sequence 4. Alternatively: Reaction R10221 (gnd), as in step 3 of reaction sequence 4.
4) D-Ribulose 5-phosphate <=> D-Xylulose 5-phosphate (R01529, EC 5.1.3.1). Catalysed by ribulose-phosphate 3-epimerase: rpe (TPCCA_0945).
5) From the product of step 3: D-Ribulose 5-phosphate <=> D-Ribose 5-phosphate. D-Ribose 5-phosphate <=> D-Ribulose 5-phosphate (R01056, EC 5.3.1.6). Catalysed by ribose 5-phosphate isomerase A: rpiA (TPCCA_0616).
6) D-Ribose 5-phosphate + D-Xylulose 5-phosphate <=> Sedoheptulose 7-phosphate + D-Glyceraldehyde 3-phosphate. Sedoheptulose 7-phosphate + D-Glyceraldehyde 3-phosphate <=> D-Ribose 5-phosphate + D-Xylulose 5-phosphate (R01641, EC 2.2.1.1). Catalysed by transketolase: tktA (TPCCA_0560).
7) Sedoheptulose 7-phosphate + D-Glyceraldehyde 3-phosphate <=> D-Erythrose 4-phosphate + D-Fructose 6-phosphate. Reaction R08575. No gene is listed for this step.
8) D-Erythrose 4-phosphate + D-Xylulose 5-phosphate <=> D-Fructose 6-phosphate + D-Glyceraldehyde 3-phosphate. D-Fructose 6-phosphate + D-Glyceraldehyde 3-phosphate <=> D-Erythrose 4-phosphate + D-Xylulose 5-phosphate (R01067, EC 2.2.1.1). Catalysed by transketolase: tktA.
9) D-Fructose 6-phosphate <=> alpha-D-Glucose 6-phosphate. alpha-D-Glucose 6-phosphate <=> D-Fructose 6-phosphate (R13199, EC 5.3.1.9). Catalysed by glucose-6-phosphate isomerase: pgi (TPCCA_0475).
10) alpha-D-Glucose 6-phosphate <=> beta-D-Glucose 6-phosphate (R02739, EC 5.3.1.9). Catalysed by glucose-6-phosphate isomerase: pgi.

Reaction sequence 8 (genes listed for only part of it):
1) alpha-D-Glucose <=> alpha-D-Glucose 6-phosphate. ATP + alpha-D-Glucose <=> ADP + alpha-D-Glucose 6-phosphate (R01786, EC 2.7.1.1). Catalysed by hexokinase: TPCCA_0505.
2) alpha-D-Glucose 6-phosphate <=> D-Fructose 6-phosphate. Reaction R13199 (pgi), as in step 9 of reaction sequence 7.
3) D-Fructose 6-phosphate <=> D-Fructose 1,6-bisphosphate. ATP + D-Fructose 6-phosphate <=> ADP + D-Fructose 1,6-bisphosphate (R00756, EC 2.7.1.11). Catalysed by 6-phosphofructokinase 1: pfk (TPCCA_0108).
4) D-Fructose 1,6-bisphosphate <=> Glycerone phosphate + D-Glyceraldehyde 3-phosphate (R01068, EC 4.1.2.13). Catalysed by fructose-bisphosphate aldolase, class II: fbaB (TPCCA_0662).
5) Glycerone phosphate <=> D-Glyceraldehyde 3-phosphate. D-Glyceraldehyde 3-phosphate <=> Glycerone phosphate (R01015, EC 5.3.1.1). Catalysed by triosephosphate isomerase (TIM): tpiA (TPCCA_0537).
6) D-Glyceraldehyde 3-phosphate <=> 3-Phospho-D-glyceroyl phosphate. D-Glyceraldehyde 3-phosphate + Orthophosphate + NAD+ <=> 3-Phospho-D-glyceroyl phosphate + NADH + H+ (R01061, EC 1.2.1.12). Catalysed by glyceraldehyde 3-phosphate dehydrogenase (phosphorylating): gap (TPCCA_0844).
7) 3-Phospho-D-glyceroyl phosphate <=> 3-Phospho-D-glycerate. ATP + 3-Phospho-D-glycerate <=> ADP + 3-Phospho-D-glyceroyl phosphate (R01512, EC 2.7.2.3). Catalysed by phosphoglycerate kinase: pgk (TPCCA_0538).
8) 3-Phospho-D-glycerate <=> 2-Phospho-D-glycerate. 2-Phospho-D-glycerate <=> 3-Phospho-D-glycerate (R01518, EC 5.4.2.11). Catalysed by 2,3-bisphosphoglycerate-dependent phosphoglycerate mutase: TPCCA_0168.
9) 2-Phospho-D-glycerate <=> Phosphoenolpyruvate. 2-Phospho-D-glycerate <=> Phosphoenolpyruvate + H2O (R00658, EC 4.2.1.11). Catalysed by enolase 1/2/3: eno (TPCCA_0817).
10) Phosphoenolpyruvate <=> Pyruvate. Reaction R00200. No gene is listed for this step.

Reaction sequence 9 (genes listed for only part of it):
1) Oxaloacetate <=> Phosphoenolpyruvate. GTP + Oxaloacetate <=> GDP + Phosphoenolpyruvate + CO2 (R00431, EC 4.1.1.32). Catalysed by phosphoenolpyruvate carboxykinase (GTP): pckG (TPCCA_0122). Alternatively: ITP + Oxaloacetate <=> IDP + Phosphoenolpyruvate + CO2 (R00726, EC 4.1.1.32). Catalysed by phosphoenolpyruvate carboxykinase (GTP): pckG.
2) Phosphoenolpyruvate <=> 2-Phospho-D-glycerate. Reaction R00658 (eno), as in step 9 of reaction sequence 8.
3) 2-Phospho-D-glycerate <=> 3-Phospho-D-glycerate. Reaction R01518 (TPCCA_0168), as in step 8 of reaction sequence 8.
4) 3-Phospho-D-glycerate <=> 3-Phospho-D-glyceroyl phosphate. Reaction R01512 (pgk), as in step 7 of reaction sequence 8.
5) 3-Phospho-D-glyceroyl phosphate <=> D-Glyceraldehyde 3-phosphate. Reaction R01061 (gap), as in step 6 of reaction sequence 8.
6) D-Glyceraldehyde 3-phosphate <=> Glycerone phosphate. Reaction R01015 (tpiA), as in step 5 of reaction sequence 8.
7) Glycerone phosphate + D-Glyceraldehyde 3-phosphate <=> D-Fructose 1,6-bisphosphate. Reaction R01068 (fbaB), as in step 4 of reaction sequence 8.
8) D-Fructose 1,6-bisphosphate <=> D-Fructose 6-phosphate. Reaction R00762. No gene is listed for this step.

Reaction sequence 10 (genes listed for only part of it):
1) D-Glyceraldehyde 3-phosphate + Pyruvate <=> 1-Deoxy-D-xylulose 5-phosphate. Pyruvate + D-Glyceraldehyde 3-phosphate <=> 1-Deoxy-D-xylulose 5-phosphate + CO2 (R05636, EC 2.2.1.7). Catalysed by 1-deoxy-D-xylulose-5-phosphate synthase: dxs (TPCCA_0824).
2) 1-Deoxy-D-xylulose 5-phosphate <=> 2-C-Methyl-D-erythritol 4-phosphate. 2-C-Methyl-D-erythritol 4-phosphate + NADP+ <=> 1-Deoxy-D-xylulose 5-phosphate + NADPH + H+ (R05688, EC 1.1.1.267). Catalysed by 1-deoxy-D-xylulose-5-phosphate reductoisomerase: dxr (TPCCA_0601).
3) 2-C-Methyl-D-erythritol 4-phosphate <=> 4-(Cytidine 5'-diphospho)-2-C-methyl-D-erythritol. 2-C-Methyl-D-erythritol 4-phosphate + CTP <=> 4-(Cytidine 5'-diphospho)-2-C-methyl-D-erythritol + Diphosphate (R05633, EC 2.7.7.60). Catalysed by 2-C-methyl-D-erythritol 4-phosphate cytidylyltransferase / 2-C-methyl-D-erythritol 2,4-cyclodiphosphate synthase: ispDF (TPCCA_0512).
4) 4-(Cytidine 5'-diphospho)-2-C-methyl-D-erythritol <=> 2-Phospho-4-(cytidine 5'-diphospho)-2-C-methyl-D-erythritol. 4-(Cytidine 5'-diphospho)-2-C-methyl-D-erythritol + ATP <=> 2-Phospho-4-(cytidine 5'-diphospho)-2-C-methyl-D-erythritol + ADP (R05634, EC 2.7.1.148). Catalysed by 4-diphosphocytidyl-2-C-methyl-D-erythritol kinase: ispE (TPCCA_0371).
5) 2-Phospho-4-(cytidine 5'-diphospho)-2-C-methyl-D-erythritol <=> 2-C-Methyl-D-erythritol 2,4-cyclodiphosphate. 2-Phospho-4-(cytidine 5'-diphospho)-2-C-methyl-D-erythritol <=> 2-C-Methyl-D-erythritol 2,4-cyclodiphosphate + CMP (R05637, EC 4.6.1.12). Catalysed by 2-C-methyl-D-erythritol 4-phosphate cytidylyltransferase / 2-C-methyl-D-erythritol 2,4-cyclodiphosphate synthase: ispDF.
6) 2-C-Methyl-D-erythritol 2,4-cyclodiphosphate <=> 1-Hydroxy-2-methyl-2-butenyl 4-diphosphate. 2-C-Methyl-D-erythritol 2,4-cyclodiphosphate + 2 Reduced ferredoxin <=> 1-Hydroxy-2-methyl-2-butenyl 4-diphosphate + H2O + 2 Oxidized ferredoxin (R08689, EC 1.17.7.1). Catalysed by (E)-4-hydroxy-3-methylbut-2-enyl-diphosphate synthase: ispG (TPCCA_0446). Alternatively: 1-Hydroxy-2-methyl-2-butenyl 4-diphosphate + H2O + Oxidized flavodoxin <=> 2-C-Methyl-D-erythritol 2,4-cyclodiphosphate + Reduced flavodoxin (R10859, EC 1.17.7.3). Catalysed by (E)-4-hydroxy-3-methylbut-2-enyl-diphosphate synthase: ispG.
7) 1-Hydroxy-2-methyl-2-butenyl 4-diphosphate <=> Isopentenyl diphosphate. 1-Hydroxy-2-methyl-2-butenyl 4-diphosphate + 2 Reduced ferredoxin + 2 H+ <=> Isopentenyl diphosphate + 2 Oxidized ferredoxin + H2O (R05884, EC 1.17.7.4). Catalysed by 4-hydroxy-3-methylbut-2-en-1-yl diphosphate reductase: ispH (TPCCA_0547).
8) Isopentenyl diphosphate <=> Dimethylallyl diphosphate. Reaction R01123. No gene is listed for this step.

Reaction sequence 11 (genes listed for only part of it):
1) AMP <=> IMP. Reaction R00181. No gene is listed for this step.
2) IMP <=> Inosine. IMP + H2O <=> Inosine + Orthophosphate (R01126, EC 3.1.3.5). Catalysed by 5'/3'-nucleotidase: surE (TPCCA_0419); 5'-nucleotidase / UDP-sugar diphosphatase: ushA (TPCCA_0104).
3) From the substrate of step 1: AMP <=> Adenosine. AMP + H2O <=> Adenosine + Orthophosphate (R00183, EC 3.1.3.5). Catalysed by 5'/3'-nucleotidase: surE; 5'-nucleotidase / UDP-sugar diphosphatase: ushA.
4) Adenosine <=> Inosine. Adenosine + H2O <=> Inosine + Ammonia (R01560, EC 3.5.4.4). Catalysed by adenosine deaminase: add (TPCCA_0045).
5) Inosine <=> Hypoxanthine. Inosine + Orthophosphate <=> Hypoxanthine + alpha-D-Ribose 1-phosphate (R01863, EC 2.4.2.1). Catalysed by purine-nucleoside phosphorylase: deoD (TPCCA_0734).
6) Hypoxanthine <=> Xanthine. Hypoxanthine + NAD+ + H2O <=> Xanthine + NADH + H+ (R01768, EC 1.17.1.4). Catalysed by xanthine dehydrogenase large subunit: coxL (TPCCA_0079).
7) Xanthine <=> Urate. Xanthine + NAD+ + H2O <=> Urate + NADH + H+ (R02103, EC 1.17.1.4). Catalysed by xanthine dehydrogenase large subunit: coxL.

Reaction sequence 12 (genes listed for only part of it):
1) D-Fructose 6-phosphate <=> D-Glucosamine 6-phosphate. L-Glutamine + D-Fructose 6-phosphate <=> L-Glutamate + D-Glucosamine 6-phosphate (R00768, EC 2.6.1.16). Catalysed by glutamine---fructose-6-phosphate transaminase (isomerizing): glmS (TPCCA_0861).
2) D-Glucosamine 6-phosphate <=> alpha-D-Glucosamine 1-phosphate. Reaction R02060. No gene is listed for this step.
3) alpha-D-Glucosamine 1-phosphate <=> N-Acetyl-alpha-D-glucosamine 1-phosphate. Reaction R05332. No gene is listed for this step.
4) N-Acetyl-alpha-D-glucosamine 1-phosphate <=> UDP-N-acetyl-alpha-D-glucosamine. Reaction R00416. No gene is listed for this step.
5) UDP-N-acetyl-alpha-D-glucosamine <=> UDP-N-acetyl-3-(1-carboxyvinyl)-D-glucosamine. Phosphoenolpyruvate + UDP-N-acetyl-alpha-D-glucosamine <=> UDP-N-acetyl-3-(1-carboxyvinyl)-D-glucosamine + Orthophosphate (R00660, EC 2.5.1.7). Catalysed by UDP-N-acetylglucosamine 1-carboxyvinyltransferase: murA (TPCCA_0029).
6) UDP-N-acetyl-3-(1-carboxyvinyl)-D-glucosamine <=> UDP-N-acetylmuramate. UDP-N-acetylmuramate + NAD+ <=> UDP-N-acetyl-3-(1-carboxyvinyl)-D-glucosamine + NADH + H+ (R03191, EC 1.3.1.98). Catalysed by UDP-N-acetylmuramate dehydrogenase: murB (TPCCA_0090). Alternatively: UDP-N-acetylmuramate + NADP+ <=> UDP-N-acetyl-3-(1-carboxyvinyl)-D-glucosamine + NADPH + H+ (R03192, EC 1.3.1.98). Catalysed by UDP-N-acetylmuramate dehydrogenase: murB.

Reaction sequence 13 (genes listed for only part of it):
1) Tetrahydrofolate <=> 5,10-Methylenetetrahydrofolate. 5,10-Methylenetetrahydrofolate + Glycine + H2O <=> Tetrahydrofolate + L-Serine (R00945, EC 2.1.2.1). Catalysed by glycine hydroxymethyltransferase: glyA (TPCCA_0329).
2) 5,10-Methylenetetrahydrofolate <=> 5,10-Methenyltetrahydrofolate. 5,10-Methylenetetrahydrofolate + NADP+ <=> 5,10-Methenyltetrahydrofolate + NADPH (R01220, EC 1.5.1.5). Catalysed by methylenetetrahydrofolate dehydrogenase (NADP+) / methenyltetrahydrofolate cyclohydrolase: folD (TPCCA_0732).
3) 5,10-Methenyltetrahydrofolate <=> 10-Formyltetrahydrofolate. 5,10-Methenyltetrahydrofolate + H2O <=> 10-Formyltetrahydrofolate + H+ (R01655, EC 3.5.4.9). Catalysed by methylenetetrahydrofolate dehydrogenase (NADP+) / methenyltetrahydrofolate cyclohydrolase: folD.
4) 10-Formyltetrahydrofolate <=> Tetrahydrofolate. Reaction R00943. No gene is listed for this step.

Reaction sequence 14 (genes listed for only part of it):
1) Pantothenate <=> D-4'-Phosphopantothenate. ATP + Pantothenate <=> ADP + D-4'-Phosphopantothenate (R03018, EC 2.7.1.33). Catalysed by type III pantothenate kinase: TPCCA_0431.
2) D-4'-Phosphopantothenate <=> (R)-4'-Phosphopantothenoyl-L-cysteine. Reaction R04230 or R04231. No gene is listed for this step.
3) (R)-4'-Phosphopantothenoyl-L-cysteine <=> Pantetheine 4'-phosphate. Reaction R03269. No gene is listed for this step.
4) Pantetheine 4'-phosphate <=> Dephospho-CoA. ATP + Pantetheine 4'-phosphate <=> Diphosphate + Dephospho-CoA (R03035, EC 2.7.7.3). Catalysed by pantetheine-phosphate adenylyltransferase: coaD (TPCCA_0283).
5) Dephospho-CoA <=> CoA. ATP + Dephospho-CoA <=> ADP + CoA (R00130, EC 2.7.1.24). Catalysed by dephospho-CoA kinase: coaE (TPCCA_0296).

Reaction sequence 15 (genes listed for only part of it):
1) GMP <=> Guanosine. GMP + H2O <=> Guanosine + Orthophosphate (R01227, EC 3.1.3.5). Catalysed by 5'/3'-nucleotidase: surE; 5'-nucleotidase / UDP-sugar diphosphatase: ushA.
2) Guanosine <=> Guanine. Guanosine + Orthophosphate <=> Guanine + alpha-D-Ribose 1-phosphate (R02147, EC 2.4.2.1). Catalysed by purine-nucleoside phosphorylase: deoD.
3) Guanine <=> Xanthine. Reaction R01676. No gene is listed for this step.
4) Xanthine <=> Urate. Reaction R02103 (coxL), as in step 7 of reaction sequence 11.

Reaction sequence 16 (genes listed for only part of it):
1) IMP <=> N6-(1,2-Dicarboxyethyl)-AMP. Reaction R01135. No gene is listed for this step.
2) N6-(1,2-Dicarboxyethyl)-AMP <=> AMP. Reaction R01083. No gene is listed for this step.
3) AMP <=> ADP. ATP + AMP <=> 2 ADP (R00127, EC 2.7.4.3). Catalysed by adenylate kinase: adk (TPCCA_0595).
4) ADP <=> ATP. ATP + NDP <=> ADP + Nucleoside triphosphate (R00331, EC 2.7.4.6). Catalysed by nucleoside-diphosphate kinase: ndk.

Further reactions:
* Acetyl-CoA <=> Pyruvate. 2 Reduced ferredoxin + Acetyl-CoA + CO2 + 2 H+ <=> 2 Oxidized ferredoxin + Pyruvate + CoA (R01196, EC 1.2.7.1). Catalysed by pyruvate-ferredoxin/flavodoxin oxidoreductase: TPCCA_0939.
* Acetyl-CoA <=> Pyruvate. Pyruvate + CoA + Oxidized flavodoxin <=> Acetyl-CoA + CO2 + Reduced flavodoxin (R10866, EC 1.2.8.1). Catalysed by pyruvate-ferredoxin/flavodoxin oxidoreductase: TPCCA_0939.
* Pyruvate <=> Phosphoenolpyruvate. ATP + Pyruvate + Orthophosphate <=> AMP + Phosphoenolpyruvate + Diphosphate (R00206, EC 2.7.9.1). Catalysed by pyruvate, orthophosphate dikinase: ppdK (TPCCA_0746).
* 2-Oxoglutarate <=> L-Glutamate. L-Glutamate + NADP+ + H2O <=> 2-Oxoglutarate + Ammonia + NADPH + H+ (R00248, EC 1.4.1.13). Catalysed by glutamate synthase (NADPH) small chain: gltD (TPCCA_0735).
* D-Erythrose 4-phosphate + Glycerone phosphate <=> Sedoheptulose 1,7-bisphosphate. Sedoheptulose 1,7-bisphosphate <=> Glycerone phosphate + D-Erythrose 4-phosphate (R01829, EC 4.1.2.13). Catalysed by fructose-bisphosphate aldolase, class II: fbaB.
* Dihydropteroate <=> Dihydrofolate. ATP + Dihydropteroate + L-Glutamate <=> ADP + Orthophosphate + Dihydrofolate (R02237, EC 6.3.2.12, 6.3.2.17). Catalysed by dihydrofolate synthase / folylpolyglutamate synthase: folC (TPCCA_0340).
* L-Methionine <=> S-Adenosyl-L-methionine. Orthophosphate + Diphosphate + S-Adenosyl-L-methionine <=> ATP + L-Methionine + H2O (R00177, EC 2.5.1.6). Catalysed by S-adenosylmethionine synthetase: metK (TPCCA_0794).
* 5'-Methylthioadenosine <=> 5-Methylthio-D-ribose. 5'-Methylthioadenosine + H2O <=> Adenine + 5-Methylthio-D-ribose (R01401, EC 3.2.2.9). Catalysed by adenosylhomocysteine nucleosidase: TPCCA_0170.
* L-Glutamate <=> L-Glutamyl-tRNA(Glu). tRNA(Glu) + L-Glutamate + ATP <=> L-Glutamyl-tRNA(Glu) + Diphosphate + AMP (R05578, EC 6.1.1.17). Catalysed by glutamyl-tRNA synthetase: gltX (TPCCA_0673).
* 2-Phosphoglycolate <=> Glycolate. 2-Phosphoglycolate + H2O <=> Glycolate + Orthophosphate (R01334, EC 3.1.3.18). Catalysed by phosphoglycolate phosphatase: gph (TPCCA_0554).
* Uridine <=> alpha-D-Ribose 1-phosphate. Uridine + Orthophosphate <=> Uracil + alpha-D-Ribose 1-phosphate (R01876, EC 2.4.2.3). Catalysed by uridine phosphorylase: udp (TPCCA_1027).
* Riboflavin <=> FMN. ATP + Riboflavin <=> ADP + FMN (R00549, EC 2.7.1.26). Catalysed by riboflavin kinase / FMN adenylyltransferase: ribF (TPCCA_0888).
* FMN <=> FAD. ATP + FMN <=> Diphosphate + FAD (R00161, EC 2.7.7.2). Catalysed by riboflavin kinase / FMN adenylyltransferase: ribF.
* Adenylyl-[sulfur-carrier protein] <=> Thiocarboxy-[sulfur-carrier protein]. [Enzyme]-S-sulfanylcysteine + Adenylyl-[sulfur-carrier protein] + Reduced acceptor <=> AMP + Thiocarboxy-[sulfur-carrier protein] + [Enzyme]-cysteine + Acceptor (R07461, EC 2.8.1.4). Catalysed by tRNA uracil 4-sulfurtransferase: thiI (TPCCA_0559).
* Nicotinate D-ribonucleotide <=> Deamino-NAD+. ATP + Nicotinate D-ribonucleotide <=> Diphosphate + Deamino-NAD+ (R03005, EC 2.7.7.18). Catalysed by nicotinate-nucleotide adenylyltransferase: nadD (TPCCA_0741).
* Deamino-NAD+ <=> NAD+. ATP + Deamino-NAD+ + L-Glutamine + H2O <=> AMP + Diphosphate + NAD+ + L-Glutamate (R00257, EC 6.3.5.1). Catalysed by NAD+ synthase (glutamine-hydrolysing): nadE (TPCCA_0780).
* Oxaloacetate <=> L-Aspartate. L-Aspartate + 2-Oxoglutarate <=> Oxaloacetate + L-Glutamate (R00355, EC 2.6.1.1). Catalysed by aspartate aminotransferase: TPCCA_0223.
* Anthraniloyl-CoA <=> 2-Methylquinolin-4-ol. Anthraniloyl-CoA + 2 Malonyl-CoA <=> 2-Methylquinolin-4-ol + 3 CO2 + 3 CoA (R12049, EC 2.3.1.-). Catalysed by acyl carrier protein: acpP (TPCCA_0808).
* 2-Dehydro-3-deoxy-6-phospho-D-gluconate <=> D-Glyceraldehyde 3-phosphate + Pyruvate (R05605, EC 4.1.2.14). Catalysed by 2-dehydro-3-deoxyphosphogluconate aldolase / (4S)-4-hydroxy-2-oxoglutarate aldolase: eda (TPCCA_0568).
* Thiamine <=> Thiamin diphosphate. ATP + Thiamine <=> AMP + Thiamin diphosphate (R00619, EC 2.7.6.2). Catalysed by thiamine pyrophosphokinase: TPCCA_0518.
* Amylose <=> Starch (R02110, EC 2.4.1.18). Catalysed by 1,4-alpha-glucan branching enzyme: TPCCA_0358.
* S-Adenosyl-L-homocysteine <=> S-Ribosyl-L-homocysteine. S-Adenosyl-L-homocysteine + H2O <=> S-Ribosyl-L-homocysteine + Adenine (R00194, EC 3.2.2.9). Catalysed by adenosylhomocysteine nucleosidase: TPCCA_0170.
* L-Tyrosine <=> 3-(4-Hydroxyphenyl)pyruvate. L-Tyrosine + 2-Oxoglutarate <=> 3-(4-Hydroxyphenyl)pyruvate + L-Glutamate (R00734, EC 2.6.1.1). Catalysed by aspartate aminotransferase: TPCCA_0223.
* GDP <=> GTP. ATP + GDP <=> ADP + GTP (R00330, EC 2.7.4.6). Catalysed by nucleoside-diphosphate kinase: ndk.
* alpha-D-Galactose <=> alpha-D-Galactose 1-phosphate. ATP + alpha-D-Galactose <=> ADP + alpha-D-Galactose 1-phosphate (R01092, EC 2.7.1.6). Catalysed by galactokinase: galK (TPCCA_0418).
* 1-Acyl-sn-glycerol 3-phosphate <=> Phosphatidate. Phosphatidate + CoA <=> 1-Acyl-sn-glycerol 3-phosphate + Acyl-CoA (R02241, EC 2.3.1.51). Catalysed by 1-acyl-sn-glycerol-3-phosphate acyltransferase: TPCCA_0361.
* (S)-1-Pyrroline-5-carboxylate <=> L-Proline. L-Proline + NAD+ <=> (S)-1-Pyrroline-5-carboxylate + NADH + H+ (R01248, EC 1.5.1.2). Catalysed by pyrroline-5-carboxylate reductase: proC.
* Phenylpyruvate <=> L-Phenylalanine. L-Phenylalanine + 2-Oxoglutarate <=> Phenylpyruvate + L-Glutamate (R00694, EC 2.6.1.1). Catalysed by aspartate aminotransferase: TPCCA_0223.
* alpha-D-Glucose 6-phosphate <=> D-Glucose 1-phosphate. D-Glucose 1-phosphate <=> alpha-D-Glucose 6-phosphate (R00959, EC 5.4.2.2). Catalysed by phosphoglucomutase: TPCCA_0642.
* Phosphatidate <=> CDP-diacylglycerol. CTP + Phosphatidate <=> Diphosphate + CDP-diacylglycerol (R01799, EC 2.7.7.41). Catalysed by phosphatidate cytidylyltransferase: cdsA (TPCCA_0602).
* D-Mannose <=> D-Mannose 6-phosphate. ATP + D-Mannose <=> ADP + D-Mannose 6-phosphate (R01326, EC 2.7.1.1). Catalysed by hexokinase: TPCCA_0505.
* D-Glucose 1-phosphate <=> D-Glucose 6-phosphate (R08639, EC 5.4.2.2). Catalysed by phosphoglucomutase: TPCCA_0642.
* Hexadecanoic acid <=> Palmitoyl-CoA. ATP + Hexadecanoic acid + CoA <=> AMP + Palmitoyl-CoA + Diphosphate (R01280, EC 6.2.1.3). Catalysed by long-chain-fatty-acid---CoA ligase: fadD1 (TPCCA_0145), fadD2 (TPCCA_0812).
* D-Ribose 5-phosphate <=> 5-Phospho-alpha-D-ribose 1-diphosphate. ATP + D-Ribose 5-phosphate <=> AMP + 5-Phospho-alpha-D-ribose 1-diphosphate (R01049, EC 2.7.6.1). Catalysed by ribose-phosphate pyrophosphokinase: prs (TPCCA_0294).

This pathway is Metabolic pathways - Treponema paraluiscuniculi Cuniculi A.
KEGG pathway tpl01100
Class: Pathway map
